Cardiolipin Biosynthesis CL(i-15:0/i-16:0/18:2(9Z,11Z)/24:0) (PW604195)

Organism: Bos taurus
Category: Metabolic
Propagated by homology from PW465379

Reactions among these elements:
1. Dihydroxyacetone phosphate + NADH => Glycerol 3-phosphate + NAD; enzyme: Glycerol-3-phosphate dehydrogenase [NAD(+)], cytoplasmic (GPD1)
2. Isopentadecanoyl-CoA + Glycerol 3-phosphate => Coenzyme A + LysoPA(i-15:0/0:0); enzyme: Glycerol-3-phosphate acyltransferase

Proteins:
Glycerol-3-phosphate dehydrogenase [NAD(+)], cytoplasmic (GPD1, Q5EA88); Glycerol-3-phosphate dehydrogenase [NAD(+)], cytoplasmic (GPD1, Q2HJE6); Phosphatidate cytidylyltransferase 2 (CDS2, A0JNC1); CDP-diacylglycerol--glycerol-3-phosphate 3-phosphatidyltransferase, mitochondrial (PGS1, Q2KJ28); Glycerol-3-phosphate acyltransferase; 1-Acyl-sn-glycerol-3-phosphate acyltransferase epsilon; Phosphatidylglycerophosphatase and protein-tyrosine phosphatase 1; Cardiolipin synthase

Genes in the diagram:
GPAM, AGPAT4, PTPMT1, CRLS1

Metabolites:
CDP-DG(i-15:0/i-16:0); Coenzyme A; Cytidine monophosphate; Cytidine triphosphate; Dihydroxyacetone phosphate; Glycerol 3-phosphate; Hydrogen Ion; Isohexadecanoyl-CoA; Isopentadecanoyl-CoA; LysoPA(i-15:0/0:0); NAD; NADH; PG(16:0/16:0); Phosphate; Pyrophosphate; Water

Description:
Cardiolipin (CL) is an important component of the inner mitochondrial membrane where it constitutes about 20% of the total lipid composition. It is essential for the optimal function of numerous enzymes that are involved in mitochondrial energy metabolism (Wikipedia). Cardiolipin biosynthesis occurs mainly in the mitochondria, but there also exists an alternative synthesis route for CDP-diacylglycerol that takes place in the endoplasmic reticulum. This second route may supplement this pathway. All membrane-localized enzymes are coloured dark green in the image. First, dihydroxyacetone phosphate (or glycerone phosphate) from glycolysis is used by the cytosolic enzyme glycerol-3-phosphate dehydrogenase [NAD(+)] to synthesize sn-glycerol 3-phosphate. Second, the mitochondrial outer membrane enzyme glycerol-3-phosphate acyltransferase esterifies an acyl-group to the sn-1 position of sn-glycerol 3-phosphate to form 1-acyl-sn-glycerol 3-phosphate (lysophosphatidic acid or LPA). Third, the enzyme 1-acyl-sn-glycerol-3-phosphate acyltransferase converts LPA into phosphatidic acid (PA or 1,2-diacyl-sn-glycerol 3-phosphate) by esterifying an acyl-group to the sn-2 position of the glycerol backbone. PA is then transferred to the inner mitochondrial membrane to continue cardiolipin synthesis. Fourth, magnesium-dependent phosphatidate cytidylyltransferase catalyzes the conversion of PA into CDP-diacylglycerol. Fifth, CDP-diacylglycerol--glycerol-3-phosphate 3-phosphatidyltransferase synthesizes phosphatidylglycerophosphate (PGP). Sixth, phosphatidylglycerophosphatase and protein-tyrosine phosphatase dephosphorylates PGP to form phosphatidylglycerol (PG). Last, cardiolipin synthase catalyzes the synthesis of cardiolipin by transferring a phosphatidyl group from a second CDP-diacylglycerol to PG. It requires a divalent metal cation cofactor.